One subsystem of 2702.173 (emmamglass/Gardnerella_Pangenome), a genome-scale metabolic model of Gardnerella vaginalis: 3 reactions and 3 genes.
The model file names no subsystems; reactions are grouped by the subsystem or pathway that their identifiers have in BiGG, VMH, KEGG or MetaCyc, so a group may be only a fragment of its pathway.
The model names genes by KEGG entries, such as cthm:CFE_0172. These are probably homologs, not this organism's own genes.

1. carbon-monoxide,water:ferredoxin oxidoreductase, EC 1.2.7.4
   CO2 + 3 H+ + Reducedferredoxin ⇌ CO + H2O + Oxidizedferredoxin  (cytosol)
   Genes: cthm:CFE_0172

2. Fructose-Bisphosphate Aldolase, Putative, EC 4.1.2.13
   Glycerone-phosphate + Glyceraldehyde3-phosphate ⇌ D-fructose-1,6-bisphosphate  (cytosol)
   Genes: gva:HMPREF0424_0114

3. 5,10-methylenetetrahydromethanopterin:glycine hydroxymethyltransferase, EC 2.1.2.-, 2.1.2.1
   H4MPT + L-Serine ⇌ 5,10-Methylenetetrahydromethanopterin + H2O + Glycine  (cytosol)
   Genes: emt:CPZ25_004365

Subsystem: Methane metabolism